Path2Models BMID000000140874: Alanine, aspartate and glutamate metabolism
Organism: Streptococcus pyogenes serotype M49 (strain NZ131)
20 reactions and 28 genes.
The model assigns no subsystems; reactions are grouped by the KEGG pathway of their KEGG reaction, so a group may be only a fragment of its pathway. Arrows are two-way because the pipeline did not curate directions.

- H2O + L-glutamine zwitterion + 5-phosphoribosyl diphosphate ⇌ diphosphate(3-) + 5-phosphonato-D-ribosylaminium(1-) + L-glutamate in the intracellular. 5-phosphoribosylamine:diphosphate phospho-alpha-D-ribosyltransferase (glutamate-amidating) (EC 2.4.2.14), encoded by Spy49_0022 or MetaCyc_GC4Q_236_MONOMER.
- H2O + 2 ATP + L-glutamine zwitterion + bicarbonate ⇌ 2 H(+) + carbamoyl phosphate(2-) + 2 ADP + L-glutamate + phosphate in the intracellular. hydrogen-carbonate:L-glutamine amido-ligase (ADP-forming, carbamate-phosphorylating) (EC 6.3.5.5), encoded by Spy49_0653 or Spy49_0654 or MetaCyc_GC4Q_850_MONOMER or MetaCyc_GC4Q_851_MONOMER.
- H(+) + N-carbamoyl-L-aspartate(2-) + phosphate ⇌ carbamoyl phosphate(2-) + L-aspartate(1-) in the intracellular. carbamoyl-phosphate:L-aspartate carbamoyltransferase (EC 2.1.3.2), encoded by Spy49_0652 or MetaCyc_GC4Q_849_MONOMER.
- H(+) + IMP(2-) + L-aspartate(1-) + GTP ⇌ 2 H(+) + GDP(2-) + N(6)-(1,2-dicarboxylatoethyl)-AMP(4-) + phosphate in the intracellular. IMP:L-aspartate ligase (GDP-forming) (EC 6.3.4.4), encoded by Spy49_0141 or MetaCyc_GC4Q_358_MONOMER.
- AMP + fumarate(2-) ⇌ N(6)-(1,2-dicarboxylatoethyl)-AMP(4-) in the intracellular. N6-(1,2-dicarboxyethyl)AMP AMP-lyase (fumarate-forming) (EC 4.3.2.2), encoded by Spy49_0031 or MetaCyc_GC4Q_245_MONOMER.
- H(+) + diphosphate(3-) + AMP + L-asparagine zwitterion ⇌ NH4(+) + ATP + L-aspartate(1-) in the intracellular. L-aspartate:ammonia ligase (AMP-forming) (EC 6.3.1.1, 6.3.5.4), encoded by Spy49_1191c or Spy49_1391 or MetaCyc_GC4Q_677_MONOMER or MetaCyc_GC4Q_1361_MONOMER.
- NH4(+) + L-aspartate(1-) ⇌ L-asparagine zwitterion + H2O in the intracellular. L-Asparagine amidohydrolase (EC 3.5.1.1, 3.5.1.38, 3.5.5.4), encoded by Spy49_1391 or Spy49_1191c or MetaCyc_GC4Q_1564_MONOMER.
- H2O + ATP + L-glutamine zwitterion + L-aspartate(1-) ⇌ H(+) + diphosphate(3-) + AMP + L-asparagine zwitterion + L-glutamate in the intracellular. L-aspartate:L-glutamine amido-ligase (AMP-forming) (EC 6.3.5.4), encoded by Spy49_1191c or Spy49_1391 or MetaCyc_GC4Q_1361_MONOMER.
- pyruvate + L-glutamate ⇌ 2-oxoglutarate + L-alanine zwitterion in the intracellular. L-Alanine:2-oxoglutarate aminotransferase (EC 2.6.1.2), encoded by Spy49_1388c.
- oxaloacetate + L-glutamate ⇌ 2-oxoglutarate + L-aspartate(1-) in the intracellular. L-Aspartate:2-oxoglutarate aminotransferase (EC 2.6.1.1), encoded by Spy49_1388c or MetaCyc_GC4Q_744_MONOMER or MetaCyc_GC4Q_1561_MONOMER.
- 4-oxobutanoate + L-glutamate ⇌ 4-aminobutanoate + 2-oxoglutarate in the intracellular. 4-aminobutanoate:2-oxoglutarate aminotransferase (EC 2.6.1.19), no gene assigned.
- pyruvate + L-aspartate(1-) ⇌ L-alanine zwitterion + oxaloacetate in the intracellular. L-alanine:oxaloacetate aminotransferase (EC 2.6.1.12), encoded by Spy49_1388c.
- pyruvate + glycine ⇌ L-alanine zwitterion + glyoxylate in the intracellular. L-Alanine:glyoxylate aminotransferase (EC 2.6.1.44), encoded by Spy49_1388c.
- H2O + L-alanine zwitterion + NAD(+) ⇌ H(+) + NADH(2-) + NH4(+) + pyruvate in the intracellular. L-Alanine:NAD+ oxidoreductase (deaminating) (EC 1.4.1.1), encoded by Spy49_1388c.
- 2 H(+) + NADH(2-) + succinate(2-) ⇌ 4-oxobutanoate + H2O + NAD(+) in the intracellular. Succinate-semialdehyde:NAD+ oxidoreductase (EC 1.2.1.16, 1.2.1.24), encoded by Spy49_0841.
- 2 H(+) + succinate(2-) + NADPH ⇌ 4-oxobutanoate + H2O + NADP(+) in the intracellular. Succinate-semialdehyde:NADP+ oxidoreductase (EC 1.2.1.16, 1.2.1.79), encoded by Spy49_0841 or MetaCyc_GC4Q_1030_MONOMER.
- H(+) + L-glutamine zwitterion + ADP + phosphate ⇌ NH4(+) + ATP + L-glutamate in the intracellular. L-Glutamate:ammonia ligase (ADP-forming) (EC 6.3.1.2), encoded by Spy49_1550c or MetaCyc_GC4Q_1705_MONOMER.
- L-glutamine zwitterion + beta-D-fructofuranose 6-phosphate(2-) ⇌ 2-ammonio-2-deoxy-D-glucopyranose 6-phosphate(1-) + L-glutamate in the intracellular. L-glutamine:D-fructose-6-phosphate isomerase (deaminating) (EC 2.6.1.16), encoded by Spy49_1015c or Spy49_1115c or MetaCyc_GC4Q_1196_MONOMER.
- H2O + L-glutamine zwitterion ⇌ NH4(+) + L-glutamate in the intracellular. L-Glutamine amidohydrolase (EC 1.4.1.13, 1.4.7.1, 3.5.1.2, 3.5.1.38, 4.3.3.6, 6.3.5.4, 6.3.5.5), encoded by Spy49_1550c.
- 3 H(+) + carbamoyl phosphate(2-) + 2 ADP + phosphate ⇌ CO(2) + NH4(+) + H2O + 2 ATP in the intracellular. Carbon-dioxide:ammonia ligase (ADP-forming,carbamate-phosphorylating) (EC 6.3.4.16), encoded by Spy49_1192c.